AGORA2 Klebsiella pneumoniae KP 11: Geraniol degradation
Organism: Klebsiella pneumoniae KP 11
3 reactions and 10 genes.
Reactions are grouped by the subsystem they have in other AGORA2 strains.

1. geranyl-diphosphate diphosphate-lyase [(3R)-linalool-forming]
   Geranyl diphosphate + Water <-> (3R)-Linalool + Diphosphate  (cytoplasm)
   Genes: HK52_RS04690 or WP_002898432.1

2. geranial:NAD+ oxidoreductase
   Water + Nicotinamide adenine dinucleotide + trans-Citral <-> Geranic acid + 2 proton + Nicotinamide adenine dinucleotide - reduced  (cytoplasm)
   Genes: WP_004224920.1 or HK52_RS05860 or HK52_RS00705 or WP_002920570.1 or WP_002913227.1

3. 3-hydroxy-5-methylhex-4-enoyl-CoA:NAD+ oxidoreductase
   3-Hydroxy-5-methylhex-4-enoyl-CoA + Nicotinamide adenine dinucleotide <-> 5-Methyl-3-oxo-4-hexenoyl-CoA + proton + Nicotinamide adenine dinucleotide - reduced  (cytoplasm)
   Genes: HK52_RS07825 or HK52_RS17870 or HK52_RS14505

Genes: HK52_RS04690, WP_002898432.1, WP_004224920.1, HK52_RS05860, HK52_RS00705, WP_002920570.1, WP_002913227.1, HK52_RS07825, HK52_RS17870, HK52_RS14505